One subsystem of 90241.3 (emmamglass/ProbioticsAndWomensHealth), a genome-scale metabolic model of Lwoffella lincolnii: 6 reactions and 5 genes.
The model file names no subsystems; reactions are grouped by the subsystem or pathway that their identifiers have in BiGG, VMH, KEGG or MetaCyc, so a group may be only a fragment of its pathway.
The model names genes by KEGG entries, such as dia:Dtpsy_1592. These are probably homologs, not this organism's own genes.

reaction | equation | compartment | EC | gene rule | PMID
cis-1,3-Dichloropropene chlorohydrolase | cis-1,3-Dichloropropene + H2O <-> cis-3-Chloro-2-propene-1-ol + H+ + Cl- | cytosol | 3.8.1.5 | dia:Dtpsy_1592 | -
1,2-Dichloroethane halidohydrolase | Dutch liquid + H2O <-> 2-Chloroethanol + H+ + Cl- | cytosol | 3.8.1.5 | dia:Dtpsy_1592 | -
trans-1,3-Dichloropropene chlorohydrolase | trans-1,3-Dichloropropene + H2O <-> trans-3-Chloro-2-propene-1-ol + H+ + Cl- | cytosol | 3.8.1.5 | dia:Dtpsy_1592 | -
Reduced Ferredoxin:Acetylene Oxidoreductase (Atp-Hydrolysing) | Ethyne + H2O + ATP + H+ + Reducedferredoxin <-> Ethylene + ADP + Phosphate + Oxidizedferredoxin | cytosol | 1.18.6.1 | geo:Geob_2455 or carg:RSJ17_18420 | -
rxn06890 | cis-3-Chloroallyl aldehyde + H2O -> cis-3-Chloroacrylic acid + 3 H+ | cytosol | 1.2.1.3 | bxe:Bxe_A0172 or sld:T261_0279 | -
Chloroacetaldehyde:NAD+ oxidoreductase | 2-Chloroethanal + H2O + NAD <-> Chloroacetic acid + NADH + 2 H+ | cytosol | 1.2.1.-, 1.2.1.3 | bxe:Bxe_A0172 or sld:T261_0279 | -

Subsystem: Chloroalkane and chloroalkene degradation